Path2Models BMID000000141720: Phosphonate and phosphinate metabolism
Organism: Pseudoalteromonas atlantica (strain T6c / ATCC BAA-1087)
2 reactions and 2 genes.
The model assigns no subsystems; reactions are grouped by the KEGG pathway of their KEGG reaction, so a group may be only a fragment of its pathway. Arrows are two-way because the pipeline did not curate directions.

- H2O + hydrogen phosphonatoacetate(2-) ⇌ H(+) + acetate + phosphate in the intracellular. Phosphonoacetate phosphonohydrolase (EC 3.11.1.2), encoded by Patl_0582.
- (2-aminoethyl)phosphonic acid zwitterion ⇌ 1-hydroxy-2-aminoethylphosphonic acid in the intracellular. R04249 (EC 1.1.99.-), encoded by Patl_2781.

Genes: Patl_0582, Patl_2781